One subsystem of GCF_020709285.1 (pascalaldo/bigg_models_data), a genome-scale metabolic model of an organism or community that the file does not name: 5 reactions and 1 gene.
The model file names no subsystems; reactions are grouped by the subsystem or pathway that their identifiers have in BiGG, VMH, KEGG or MetaCyc, so a group may be only a fragment of its pathway.

1. Beta Alaninamide amidohydrolase
   Beta Alaninamide + H2O => Beta-Alanine + Ammonium  (cytosol)
   Genes: CLOINNGCF_020709285_08050

2. Beta alanine L alanine dipeptidase
   Beta alanylL alanine + H2O => D-Alanine + L-Alanine  (cytosol)
   Genes: CLOINNGCF_020709285_08050

3. Beta alanine beta alanine dipeptidase
   Beta alanyl beta alanine + H2O => 2 D-Alanine  (cytosol)
   Genes: CLOINNGCF_020709285_08050

4. Beta alanine L glycine dipeptidase
   Beta alanylL glycine + H2O => D-Alanine + Glycine  (cytosol)
   Genes: CLOINNGCF_020709285_08050

5. Beta alanine L leucine dipeptidase
   Beta alanylL leucine + H2O => D-Alanine + L-Leucine  (cytosol)
   Genes: CLOINNGCF_020709285_08050

Subsystem: Alternate Carbon and Nitrogen source, Dipeptide Metabolism